One subsystem of AGORA2 Proteus mirabilis WGLW4, a genome-scale metabolic model of Proteus mirabilis WGLW4, version 2.01: 32 reactions and 32 genes.
Reactions are grouped by the subsystem they have in other AGORA2 strains.

1. acyl-CoA dehydrogenase (Isobutiryl-CoA), EC 1.3.8.1
   2 isobutyryl-CoA(4-) + O2 → 2 2-Methylprop-2-enoyl-CoA + 2 H2O  (cytoplasm)
   Genes: HMPREF1310_RS13750
   MetaNetX MNXR428

2. L-2-aminohexanedioate:L-cysteine:L-valine ligase (AMP-forming, valine-inverting)
   L-2-aminoadipate(1-) + 3 ATP + L-cysteine + H2O + L-valine ⇌ 3 AMP + delta(L-2-Aminoadipyl)-L-cysteinyl-D-valine + 3 H+ + 3 Diphosphate  (cytoplasm)
   Genes: WP_004244820.1

3. (2S)-alpha-Leucine 2,3-aminomutase
   L-leucine ⇌ (3R)-beta-Leucine  (cytoplasm)
   Genes: HMPREF1310_RS07005 or WP_004250696.1

4. dihydroxy-acid dehydratase (2,3-dihydroxy-3-methylbutanoate), EC 4.2.1.9
   (R)-2,3-Dihydroxy-3-methylbutanoate → 3-methyl-2-oxobutanoate + H2O  (cytoplasm)
   Genes: 1125693.3.3544.peg
   MetaNetX MNXR68691

5. 3-methyl-2-oxobutanoate synthase, EC 2.3.3.13, 4.1.3.12
   3-Carboxy-3-hydroxy-4-methylpentanoate + CoA + H+ ⇌ 3-methyl-2-oxobutanoate + Acetyl-CoA + H2O  (cytoplasm)
   Genes: 1125693.3.1028.peg
   MetaNetX MNXR3135

6. Valine Transaminase, EC 2.6.1.42, 2.6.1.6
   2-Oxoglutarate + L-valine ⇌ 3-methyl-2-oxobutanoate + L-glutamate  (cytoplasm)
   Genes: 1125693.3.3545_18.peg
   KEGG R01214; MetaNetX MNXR96230

7. Valine-pyruvate aminotransferase, reversible, EC 2.6.1.66
   Pyruvate + L-valine ⇌ 3-methyl-2-oxobutanoate + L-alanine  (cytoplasm)
   Genes: 1125693.3.431.peg
   MetaNetX MNXR5342

8. Isoleucine Transaminase, EC 2.6.1.42
   2-Oxoglutarate + L-isoleucine ⇌ 3-methyl-2-oxopentanoate + L-glutamate  (cytoplasm)
   Genes: 1125693.3.3545_18.peg
   Rhea 24804; KEGG R02199; MetaNetX MNXR96228

9. 2-oxoisovalerate dehydrogenase (acylating; 3-methyl-2-oxopentanoate), EC 1.2.1.25
   3-methyl-2-oxopentanoate + CoA + NAD+ → 2-methylbutanoyl-CoA(4-) + CO2 + NADH  (cytoplasm)
   MetaNetX MNXR79602

10. (S)-2-methylbutanoyl-CoA:oxygen 2,3-oxidoreductase, EC 1.3.8.1
   2 2-methylbutanoyl-CoA(4-) + O2 → 2 2-methylcrotonoyl-CoA(4-) + 2 H2O  (cytoplasm)
   Genes: HMPREF1310_RS13750
   MetaNetX MNXR79601

11. Leucine Transaminase, EC 2.6.1.42, 2.6.1.6, 2.6.1.67
   2-Oxoglutarate + L-leucine ⇌ 4-methyl-2-oxopentanoate + L-glutamate  (cytoplasm)
   Genes: 1125693.3.3545_18.peg
   Rhea 18324; KEGG R01090; MetaNetX MNXR96229

12. 2-oxoisovalerate dehydrogenase (acylating; 4-methyl-2-oxopentaoate), EC 1.2.1.25
   4-methyl-2-oxopentanoate + CoA + NAD+ ⇌ CO2 + Isovaleryl-CoA + NADH  (cytoplasm)
   MetaNetX MNXR3955

13. 3 hydroxyisobutyrate dehydrogenase, EC 1.1.1.31
   3-hydroxy-2-methylpropanoate + NAD+ → 2-methyl-3-oxopropanoate + H+ + NADH  (cytoplasm)
   Genes: HMPREF1310_RS06710 or HMPREF1310_RS16640
   MetaNetX MNXR2960

14. (2R,3S)-3-methylmalate:NAD+ oxidoreductase
   D-erythro-3-Methylmalate + NAD+ → 2-Oxobutanoate + CO2 + NADH  (cytoplasm)
   Genes: 1125693.3.1027.peg

15. (S)-2-Aceto-2-hydroxybutanoate pyruvate-lyase (carboxylating), EC 2.2.1.6
   2-Oxobutanoate + Hydroxy ethyl Thiamin diphosphate ⇌ (S)-2-Aceto-2-hydroxybutanoate + Thiamine diphosphate  (cytoplasm)
   Genes: 1125693.3.3366_7.peg or 1125693.3.3367_6.peg or 1125693.3.3546_7.peg or 1125693.3.3547_6.peg
   MetaNetX MNXR79679

16. (S)-2-Aceto-2-hydroxybutanoate isomerase, EC 1.1.1.86, 5.4.99.3
   (S)-2-Aceto-2-hydroxybutanoate ⇌ (R)-3-Hydroxy-3-methyl-2-oxopentanoate  (cytoplasm)
   Genes: WP_004253078.1 or HMPREF1310_RS17675 or HMPREF1310_RS17675 or WP_004253078.1
   MetaNetX MNXR76597

17. (R)-2,3-Dihydroxy-3-methylpentanoate:NADP+ oxidoreductase, EC 1.1.1.86
   (R)-2,3-Dihydroxy-3-methylpentanoate + NADP+ ⇌ (R)-3-Hydroxy-3-methyl-2-oxopentanoate + H+ + NADPH  (cytoplasm)
   Genes: WP_004253078.1 or HMPREF1310_RS17675 or WP_004253078.1 or HMPREF1310_RS17675
   MetaNetX MNXR83171

18. ketol-acid reductoisomerase (2-Acetolactate), EC 1.1.1.86
   (S)-2-Aceto-2-hydroxybutanoate + H+ + NADPH ⇌ (R)-2,3-Dihydroxy-3-methylpentanoate + NADP+  (cytoplasm)
   Genes: 1125693.3.3541.peg

19. Dihydroxy-acid dehydratase (2,3-dihydroxy-3-methylpentanoate), EC 4.2.1.9
   (R)-2,3-Dihydroxy-3-methylpentanoate → 3-methyl-2-oxopentanoate + H2O  (cytoplasm)
   Genes: 1125693.3.3544.peg
   MetaNetX MNXR79704

20. pyruvatethiamin diphosphate acetaldehydetransferase, EC 2.2.1.6
   H+ + Pyruvate + Thiamine diphosphate → CO2 + Hydroxy ethyl Thiamin diphosphate  (cytoplasm)
   Genes: HMPREF1310_RS14780 or HMPREF1310_RS11715 or ((HMPREF1310_RS17700 or HMPREF1310_RS16775) and (HMPREF1310_RS17705 or HMPREF1310_RS16780)) or HMPREF1310_RS10565 or HMPREF1310_RS05380 or WP_004251421.1 or WP_004249538.1 or HMPREF1310_RS14780 or HMPREF1310_RS11715
   MetaNetX MNXR73600

21. 2-Acetolactate pyruvate-lyase (carboxylating), EC 2.2.1.6
   (S)-2-Acetolactate + Thiamine diphosphate ⇌ Hydroxy ethyl Thiamin diphosphate + Pyruvate  (cytoplasm)
   Genes: 1125693.3.3366_7.peg or 1125693.3.3367_6.peg or 1125693.3.3546_7.peg or 1125693.3.3547_6.peg
   MetaNetX MNXR70454

22. acetolactate synthase, EC 2.2.1.6
   H+ + 2 Pyruvate → (S)-2-Acetolactate + CO2  (cytoplasm)
   Genes: WP_004249538.1 or WP_004251421.1
   MetaNetX MNXR68259

23. (S)-2-Acetolactate isomerase, EC 5.4.99.3, 1.1.1.86
   (S)-2-Acetolactate ⇌ 2-Oxo-3-hydroxyisovalerate  (cytoplasm)
   Genes: 1125693.3.3541.peg
   MetaNetX MNXR74397

24. ketol-acid reductoisomerase (2,3-dihydroxy-3-methylbutanoate), EC 1.1.1.86
   (R)-2,3-Dihydroxy-3-methylbutanoate + NADP+ ⇌ 2-Oxo-3-hydroxyisovalerate + H+ + NADPH  (cytoplasm)
   Genes: 1125693.3.3541.peg
   MetaNetX MNXR74267

25. ketol-acid reductoisomerase (2,3-dihydroxy-3-methylbutanoate), EC 1.1.1.86
   (R)-2,3-Dihydroxy-3-methylbutanoate + NADP+ ⇌ (S)-2-Acetolactate + H+ + NADPH  (cytoplasm)
   Genes: 1125693.3.3541.peg
   MetaNetX MNXR69294

26. Lipoamide synthase, EC 1.2.4.1
   S-Acetyldihydrolipoamide + Thiamine diphosphate → Hydroxy ethyl Thiamin diphosphate + lipoamide  (cytoplasm)
   Genes: HMPREF1310_RS05380
   MetaNetX MNXR79609

27. 3-isopropylmalate dehydrogenase (EC 1.1.1.85)
   3-Carboxy-2-hydroxy-4-methylpentanoate + NAD+ ⇌ 3-Carboxy-4-methyl-2-oxopentanoate + H+ + NADH  (cytoplasm)
   Genes: 1125693.3.1027.peg
   MetaNetX MNXR3132

28. 2-Oxo-4-methyl-3-carboxypentanoate decarboxylation, EC 1.1.1.85
   3-Carboxy-4-methyl-2-oxopentanoate + H+ → 4-methyl-2-oxopentanoate + CO2  (cytoplasm)
   MetaNetX MNXR3962

29. 3-isopropylmalate dehydratase, EC 4.2.1.33
   3-Carboxy-2-hydroxy-4-methylpentanoate ⇌ 2-Isopropylmaleate + H2O  (cytoplasm)
   Genes: 1125693.3.1025_16.peg or 1125693.3.1026_15.peg
   MetaNetX MNXR3134

30. 2-isopropylmalate hydratase, EC 4.2.1.33
   2-Isopropylmaleate + H2O ⇌ 3-Carboxy-3-hydroxy-4-methylpentanoate  (cytoplasm)
   Genes: 1125693.3.1025_16.peg or 1125693.3.1026_15.peg
   MetaNetX MNXR3133

31. 2-Methylacetyl-CoA thiolase, EC 2.3.1.16
   2-methylacetoacetyl-CoA(4-) + CoA → Acetyl-CoA + Propanoyl-CoA  (cytoplasm)
   Genes: HMPREF1310_RS06705 or HMPREF1310_RS16645
   MetaNetX MNXR342

32. (2R,3S)-2-methylmalyl-CoA hydro-lyase (2-methylfumaryl-CoA-forming)
   L-erythro-3-Methylmalyl-CoA ⇌ H2O + H+ + Mesaconyl-CoA  (cytoplasm)
   Genes: HMPREF1310_RS06710 or HMPREF1310_RS16640

Subsystem: Valine, leucine, and isoleucine metabolism